Organism: Mus musculus
Category: Metabolite Pathway / Metabolic
Propagated by homology from SMP0038808

## Steps
1. NADH + Dihydroxyacetone phosphate + Hydrogen Ion => NAD + Glycerol 3-phosphate; enzyme: Glycerol-3-phosphate dehydrogenase [NAD(+)], cytoplasmic (Gpd1)
2. Anteisopentacosanoyl-CoA + Glycerol 3-phosphate => Coenzyme A + LPA(a-25:0/0:0); enzyme: Glycerol-3-phosphate acyltransferase 1, mitochondrial (Gpam)
3. Transport: LPA(a-25:0/0:0) [Mitochondrial Outer Membrane] => LPA(a-25:0/0:0) [Endoplasmic Reticulum Membrane]
4. LPA(a-25:0/0:0) + Tridecanoyl-CoA => Coenzyme A + PA(a-25:0/13:0); enzyme: 1-acyl-sn-glycerol-3-phosphate acyltransferase beta (Agpat2)
5. PA(a-25:0/13:0) + Water => DG(a-25:0/13:0/0:0) + Phosphate; enzyme: Phosphatidate phosphatase LPIN1 (Lpin1)
6. Anteisoheptadecanoyl-CoA + DG(a-25:0/13:0/0:0) => Coenzyme A + TG(a-25:0/13:0/a-17:0); enzyme: Diacylglycerol O-acyltransferase 1 (Dgat1)

## Linked pathways
Glycolysis via Dihydroxyacetone phosphate

## Proteins
Diacylglycerol O-acyltransferase 1 (Dgat1, Q9Z2A7); Glycerol-3-phosphate acyltransferase 1, mitochondrial (Gpam, Q61586); Phosphatidate phosphatase LPIN1 (Lpin1, Q91ZP3); 1-acyl-sn-glycerol-3-phosphate acyltransferase beta (Agpat2, Q8K3K7); Glycerol-3-phosphate dehydrogenase [NAD(+)], cytoplasmic (Gpd1, P13707)

## Metabolites
Anteisoheptadecanoyl-CoA; Anteisopentacosanoyl-CoA; Coenzyme A; DG(a-25:0/13:0/0:0); Dihydroxyacetone phosphate; Glycerol 3-phosphate; Hydrogen Ion; LPA(a-25:0/0:0); NAD; NADH; PA(a-25:0/13:0); Phosphate; TG(a-25:0/13:0/a-17:0); Tridecanoyl-CoA; Water

## Summary
A triglyceride (TG, triacylglycerol, TAG, or triacylglyceride) is an ester derived from glycerol and three fatty acids. Triglycerides are the main constituents of body fat in humans and other animals, as well as vegetable fat. They are also present in the blood to enable the bidirectional transference of adipose fat and blood glucose from the liver, and are a major component of human skin oils (Wikipedia). De novo biosynthesis of triglycerides is also known as the phosphatidic acid pathway, and it is mainly associated with the liver and adipose tissue. All membrane-localized enzymes are coloured dark green in the image. First, dihydroxyacetone phosphate (or glycerone phosphate) from glycolysis is used by the cytosolic enzyme glycerol-3-phosphate dehydrogenase [NAD(+)] to synthesize sn-glycerol 3-phosphate. Second, the mitochondrial outer membrane enzyme glycerol-3-phosphate acyltransferase esterifies an acyl-group to the sn-1 position of sn-glycerol 3-phosphate to form 1-acyl-sn-glycerol 3-phosphate (lysophosphatidic acid or LPA). The next three steps are localized to the endoplasmic reticulum membrane. The enzyme 1-acyl-sn-glycerol-3-phosphate acyltransferase converts LPA into phosphatidic acid (1,2-diacyl-sn-glycerol 3-phosphate) by esterifying an acyl-group to the sn-2 position of the glycerol backbone. Next, magnesium-dependent phosphatidate phosphatase catalyzes the conversion of phosphatidic acid into diacylglycerol. Last, the enzyme diacylglycerol O-acyltransferase synthesizes triacylglycerol from diacylglycerol and a fatty acyl-CoA.

## References
PMID 8944226, PMID 3027100, PMID 3755721, PMID 3015943, PMID 11792863, PMID 11138012, PMID 16141072

Pathway: De Novo Triacylglycerol Biosynthesis TG(a-25:0/13:0/a-17:0) (SMP0103385, PW104425)